One subsystem of KBase model GCF_000024005.1, a genome-scale metabolic model of Chitinophaga pinensis DSM 2588: 12 reactions and 13 genes.
The model file names no subsystems; reactions are grouped by the subsystem or pathway that their identifiers have in BiGG, VMH, KEGG or MetaCyc, so a group may be only a fragment of its pathway.

reaction | equation | compartment | EC | gene rule | PMID
ATP:D-ribulose 5-phosphotransferase | ATP + D-Ribulose <=> ADP + H+ + D-Ribulose5-phosphate | cytosol | 2.7.1.16, 2.7.1.47 | CPIN_RS19845 | -
D-xylose aldose-ketose-isomerase | Xylose <=> D-Lyxulose | cytosol | 5.3.1.5 | CPIN_RS09690 | -
ATP:D-xylulose 5-phosphotransferase | ATP + D-Lyxulose <=> ADP + H+ + D-Xylulose5-phosphate | cytosol | 2.7.1.17 | CPIN_RS09685 | -
L-ribulose-5-phosphate 4-epimerase | L-ribulose-5-phosphate <=> D-Xylulose5-phosphate | cytosol | 5.1.3.4 | CPIN_RS19850 | -
D-Galacturonate aldose-ketose-isomerase | D-Galacturonate <=> D-Tagaturonate | cytosol | 5.3.1.12 | CPIN_RS27230 and CPIN_RS33840 | -
D-Altronate:NAD+ 3-oxidoreductase | NAD + D-Altronate <=> NADH + H+ + D-Tagaturonate | cytosol | 1.1.1.58 | CPIN_RS33845 and CPIN_RS27240 | -
2,5-dioxopentanoate:NADP+ 5-oxidoreductase | H2O + NADP + 2,5-Dioxopentanoate => NADPH + 2-Oxoglutarate + 2 H+ | cytosol | 1.2.1.26, 1.2.1.3 | CPIN_RS27635 | -
L-Arabitol:NADP+ 1-oxidoreductase | NADP + L-Lyxitol <=> NADPH + H+ + L-Arabinose | cytosol | 1.1.1.21 | CPIN_RS33290 | -
L-Arabinose aldose-ketose-isomerase | L-Arabinose <=> L-Ribulose | cytosol | 5.3.1.4 | CPIN_RS19855 | -
ATP:L-ribulose 5-phosphotransferase | ATP + L-Ribulose <=> ADP + H+ + L-ribulose-5-phosphate | cytosol | 2.7.1.16 | CPIN_RS19845 | -
D-mannonate hydro-lyase | D-Mannonate => H2O + 2-keto-3-deoxygluconate | cytosol | 4.2.1.8 | CPIN_RS07540 and CPIN_RS24020 | -
D-glucuronate aldose-ketose-isomerase | Glucuronate <=> D-Fructuronate | cytosol | 5.3.1.12 | CPIN_RS27230 and CPIN_RS33840 | -

Genes: CPIN_RS09685, CPIN_RS19850, CPIN_RS19845, CPIN_RS19855, CPIN_RS09690, CPIN_RS27230, CPIN_RS33840, CPIN_RS33845, CPIN_RS27240, CPIN_RS27635, CPIN_RS33290, CPIN_RS07540, CPIN_RS24020

Subsystem: Pentose and glucuronate interconversions